2-Oxocarboxylic acid metabolism - Ornithobacterium rhinotracheale DSM 15997
KEGG pathway orh01210
Organism: Ornithobacterium rhinotracheale DSM 15997 (Prokaryotes > Bacteria > Bacteroidota > Ornithobacterium)
Derived from the reference map by orthology, which does not show that the pathway is active here.
Class: Pathway map

Valine/isoleucine biosynthesis, pyruvate => valine / 2-oxobutanoate => isoleucine (module M00019, complete in this genome)
Step 1: Pyruvate => (S)-2-Acetolactate. (S)-2-Acetolactate + CO2 <=> 2 Pyruvate (R00226, EC 2.2.1.6). Catalysed by acetolactate synthase I/II/III large subunit: Ornrh_1581; acetolactate synthase I/III small subunit: Ornrh_1582.
Step 2: (S)-2-Acetolactate <=> 3-Hydroxy-3-methyl-2-oxobutanoic acid (R05071, EC 1.1.1.86). Catalysed by ketol-acid reductoisomerase: Ornrh_1583.
Step 3: 3-Hydroxy-3-methyl-2-oxobutanoic acid => (R)-2,3-Dihydroxy-3-methylbutanoate. (R)-2,3-Dihydroxy-3-methylbutanoate + NADP+ <=> 3-Hydroxy-3-methyl-2-oxobutanoic acid + NADPH + H+ (R04440, EC 1.1.1.86). Catalysed by ketol-acid reductoisomerase: Ornrh_1583.
Alternative to steps 2-3: (S)-2-Acetolactate => (R)-2,3-Dihydroxy-3-methylbutanoate. (R)-2,3-Dihydroxy-3-methylbutanoate + NADP+ <=> (S)-2-Acetolactate + NADPH + H+ (R04439, EC 1.1.1.86). Catalysed by ketol-acid reductoisomerase: Ornrh_1583.
Step 4: (R)-2,3-Dihydroxy-3-methylbutanoate => 3-Methyl-2-oxobutanoic acid. (R)-2,3-Dihydroxy-3-methylbutanoate <=> 3-Methyl-2-oxobutanoic acid + H2O (R04441, EC 4.2.1.9). Catalysed by dihydroxy-acid dehydratase: Ornrh_1580.
Step 5: 3-Methyl-2-oxobutanoic acid <=> L-Valine. L-Valine + 2-Oxoglutarate <=> 3-Methyl-2-oxobutanoic acid + L-Glutamate (R01214, EC 2.6.1.42). Catalysed by branched-chain amino acid aminotransferase: Ornrh_1497, Ornrh_2283.
Step 6: New starting compound: 2-Oxobutanoate => (S)-2-Aceto-2-hydroxybutanoate. Pyruvate + 2-Oxobutanoate <=> (S)-2-Aceto-2-hydroxybutanoate + CO2 (R08648, EC 2.2.1.6). Catalysed by acetolactate synthase I/II/III large subunit: Ornrh_1581; acetolactate synthase I/III small subunit: Ornrh_1582.
Step 7: (S)-2-Aceto-2-hydroxybutanoate <=> (R)-3-Hydroxy-3-methyl-2-oxopentanoate (R05069, EC 1.1.1.86). Catalysed by ketol-acid reductoisomerase: Ornrh_1583.
Step 8: (R)-3-Hydroxy-3-methyl-2-oxopentanoate => (R)-2,3-Dihydroxy-3-methylpentanoate. (R)-2,3-Dihydroxy-3-methylpentanoate + NADP+ <=> (R)-3-Hydroxy-3-methyl-2-oxopentanoate + NADPH + H+ (R05068, EC 1.1.1.86). Catalysed by ketol-acid reductoisomerase: Ornrh_1583.
Step 9: (R)-2,3-Dihydroxy-3-methylpentanoate => (S)-3-Methyl-2-oxopentanoic acid. (R)-2,3-Dihydroxy-3-methylpentanoate <=> (S)-3-Methyl-2-oxopentanoic acid + H2O (R05070, EC 4.2.1.9). Catalysed by dihydroxy-acid dehydratase: Ornrh_1580.
Step 10: (S)-3-Methyl-2-oxopentanoic acid <=> L-Isoleucine. L-Isoleucine + 2-Oxoglutarate <=> (S)-3-Methyl-2-oxopentanoic acid + L-Glutamate (R02199, EC 2.6.1.42). Catalysed by branched-chain amino acid aminotransferase: Ornrh_1497, Ornrh_2283.

Citrate cycle, first carbon oxidation, oxaloacetate => 2-oxoglutarate (module M00010, complete in this genome)
Step 1: Oxaloacetate + Acetyl-CoA => Citrate. Citrate + CoA <=> Acetyl-CoA + H2O + Oxaloacetate (R00351, EC 2.3.3.1). Catalysed by citrate synthase: Ornrh_0445.
Step 2: Citrate => Isocitrate. Citrate <=> cis-Aconitate + H2O (R01325, EC 4.2.1.3). Catalysed by aconitate hydratase: Ornrh_0529. Then: Isocitrate <=> cis-Aconitate + H2O (R01900, EC 4.2.1.3). Catalysed by aconitate hydratase: Ornrh_0529. Alternatively: Citrate <=> Isocitrate (R01324, EC 4.2.1.3). Catalysed by aconitate hydratase: Ornrh_0529.
Step 3: Isocitrate => 2-Oxoglutarate. Isocitrate + NADP+ <=> Oxalosuccinate + NADPH + H+ (R01899, EC 1.1.1.42). Catalysed by isocitrate dehydrogenase: Ornrh_0088. Then: Oxalosuccinate <=> 2-Oxoglutarate + CO2 (R00268, EC 1.1.1.42). Catalysed by isocitrate dehydrogenase: Ornrh_0088. Alternatively: Isocitrate + NADP+ <=> 2-Oxoglutarate + CO2 + NADPH + H+ (R00267, EC 1.1.1.42). Catalysed by isocitrate dehydrogenase: Ornrh_0088.

Further reactions
N-Acetyl-L-glutamate 5-semialdehyde => N-Acetylornithine. N-Acetylornithine + 2-Oxoglutarate <=> N-Acetyl-L-glutamate 5-semialdehyde + L-Glutamate (R02283, EC 2.6.1.11). Catalysed by acetylornithine/N-succinyldiaminopimelate aminotransferase: Ornrh_0014.
L-Aspartate => 4-Phospho-L-aspartate. ATP + L-Aspartate <=> ADP + 4-Phospho-L-aspartate (R00480, EC 2.7.2.4). Catalysed by aspartate kinase: Ornrh_0960.
4-Phospho-L-aspartate => L-Aspartate 4-semialdehyde. L-Aspartate 4-semialdehyde + Orthophosphate + NADP+ <=> 4-Phospho-L-aspartate + NADPH + H+ (R02291, EC 1.2.1.11). Catalysed by aspartate-semialdehyde dehydrogenase: Ornrh_1602.
Links 2-Oxoglutarate + L-Phenylalanine and L-Glutamate + Phenylpyruvate. L-Phenylalanine + 2-Oxoglutarate <=> Phenylpyruvate + L-Glutamate (R00694, EC 2.6.1.1). Catalysed by aspartate aminotransferase: Ornrh_0800, Ornrh_1392.
Links 2-Oxoglutarate + L-Tyrosine and L-Glutamate + 3-(4-Hydroxyphenyl)pyruvate. L-Tyrosine + 2-Oxoglutarate <=> 3-(4-Hydroxyphenyl)pyruvate + L-Glutamate (R00734, EC 2.6.1.1). Catalysed by aspartate aminotransferase: Ornrh_0800, Ornrh_1392.
2-Oxoglutarate => Succinyl-CoA. 2 Reduced ferredoxin + Succinyl-CoA + CO2 + 2 H+ <=> 2 Oxidized ferredoxin + 2-Oxoglutarate + CoA (R01197, EC 1.2.7.11, 1.2.7.3). Catalysed by 2-oxoglutarate/2-oxoacid ferredoxin oxidoreductase subunit alpha: Ornrh_1789; 2-oxoglutarate/2-oxoacid ferredoxin oxidoreductase subunit beta: Ornrh_0282.
2-Oxoglutarate => Succinyl-CoA. 2-Oxoglutarate + CoA + NAD+ <=> Succinyl-CoA + CO2 + NADH + H+ (R08549, EC 1.2.1.105). Catalysed by 2-oxoglutarate dehydrogenase E1 component: Ornrh_1267; dihydrolipoyl dehydrogenase: Ornrh_0516, Ornrh_1916; 2-oxoglutarate dehydrogenase E2 component (dihydrolipoamide succinyltransferase): Ornrh_1268, Ornrh_1875.
2-Oxoadipate => Glutaryl-CoA. 2-Oxoadipate + CoA + NAD+ <=> Glutaryl-CoA + CO2 + NADH + H+ (R01933, EC 1.2.1.-). Catalysed by dihydrolipoyl dehydrogenase: Ornrh_0516, Ornrh_1916; 2-oxoglutarate dehydrogenase E2 component (dihydrolipoamide succinyltransferase): Ornrh_1268, Ornrh_1875.
Pyruvate => Acetyl-CoA. Pyruvate + CoA + NAD+ <=> Acetyl-CoA + CO2 + NADH + H+ (R00209, EC 1.2.1.104). Catalysed by pyruvate dehydrogenase E1 component subunit alpha: Ornrh_1930; pyruvate dehydrogenase E1 component subunit beta: Ornrh_1995; dihydrolipoyl dehydrogenase: Ornrh_0516, Ornrh_1916; pyruvate dehydrogenase E2 component (dihydrolipoyllysine-residue acetyltransferase): Ornrh_1931.
Pyruvate => Acetyl-CoA. 2 Reduced ferredoxin + Acetyl-CoA + CO2 + 2 H+ <=> 2 Oxidized ferredoxin + Pyruvate + CoA (R01196, EC 1.2.7.11). Catalysed by 2-oxoglutarate/2-oxoacid ferredoxin oxidoreductase subunit alpha: Ornrh_1789; 2-oxoglutarate/2-oxoacid ferredoxin oxidoreductase subunit beta: Ornrh_0282.
3-Methyl-2-oxobutanoic acid => 2-Methylpropanoyl-CoA. 3-Methyl-2-oxobutanoic acid + CoA + NAD+ <=> 2-Methylpropanoyl-CoA + CO2 + NADH + H+ (R01210, EC 1.2.1.25). Catalysed by dihydrolipoyl dehydrogenase: Ornrh_0516, Ornrh_1916.
2-Oxobutanoate <=> (S)-2-Aminobutanoate. (S)-2-Aminobutanoate + 2-Oxoglutarate <=> 2-Oxobutanoate + L-Glutamate (R10991, EC 2.6.1.42). Catalysed by branched-chain amino acid aminotransferase: Ornrh_1497, Ornrh_2283.
(S)-3-Methyl-2-oxopentanoic acid => (S)-2-Methylbutanoyl-CoA. (S)-3-Methyl-2-oxopentanoic acid + CoA + NAD+ <=> (S)-2-Methylbutanoyl-CoA + CO2 + NADH + H+ (R03171, EC 1.2.1.25). Catalysed by dihydrolipoyl dehydrogenase: Ornrh_0516, Ornrh_1916.
Oxaloacetate <=> L-Aspartate. L-Aspartate + 2-Oxoglutarate <=> Oxaloacetate + L-Glutamate (R00355, EC 2.6.1.1). Catalysed by aspartate aminotransferase: Ornrh_0800, Ornrh_1392.
4-Methyl-2-oxopentanoate <=> L-Leucine. L-Leucine + 2-Oxoglutarate <=> 4-Methyl-2-oxopentanoate + L-Glutamate (R01090, EC 2.6.1.42). Catalysed by branched-chain amino acid aminotransferase: Ornrh_1497, Ornrh_2283.
4-Methyl-2-oxopentanoate => 3-Methylbutanoyl-CoA. 4-Methyl-2-oxopentanoate + CoA + NAD+ <=> 3-Methylbutanoyl-CoA + CO2 + NADH + H+ (R01651, EC 1.2.1.25). Catalysed by dihydrolipoyl dehydrogenase: Ornrh_0516, Ornrh_1916.
Links 2-Oxo-5-methylthiopentanoic acid and Homomethionine. 2-Oxo-5-methylthiopentanoic acid + L-Amino acid <=> Homomethionine + 2-Oxo acid (R08622, EC 2.6.1.-). Catalysed by branched-chain amino acid aminotransferase: Ornrh_1497, Ornrh_2283.
Links 2-Oxo-6-methylthiohexanoic acid and Dihomomethionine. 2-Oxo-6-methylthiohexanoic acid + L-Amino acid <=> Dihomomethionine + 2-Oxo acid (R08626, EC 2.6.1.-). Catalysed by branched-chain amino acid aminotransferase: Ornrh_1497, Ornrh_2283.

Modules complete in this genome
Valine/isoleucine biosynthesis, pyruvate => valine / 2-oxobutanoate => isoleucine (M00019)
Citrate cycle, first carbon oxidation, oxaloacetate => 2-oxoglutarate (M00010)
Citrate cycle, second carbon oxidation, 2-oxoglutarate => oxaloacetate (M00011)
Pyruvate oxidation, pyruvate => acetyl-CoA (M00307)
